One subsystem of Lactobacillus salivarius strain AH43348 (Tjmoutinho/Lactobacillus), a genome-scale metabolic model of Ligilactobacillus salivarius: 7 reactions and 1 gene.
The model file names no subsystems; reactions are grouped by the subsystem or pathway that their identifiers have in BiGG, VMH, KEGG or MetaCyc, so a group may be only a fragment of its pathway.

reaction | equation | compartment | EC | gene rule | PMID
(S)-3-Hydroxyhexadecanoyl-CoA:NAD+ oxidoreductase | NAD + (S)-3-Hydroxyhexadecanoyl-CoA ⇌ NADH + H+ + 3-Oxopalmitoyl-CoA | cytosol | 1.1.1.211, 1.1.1.35 | 1624__SBML_DOTDSBML_DOT__peg_._1100 or 1624__SBML_DOTDSBML_DOT__peg_._1100 | -
(S)-3-Hydroxytetradecanoyl-CoA:NAD+ oxidoreductase | NAD + (S)-3-Hydroxytetradecanoyl-CoA ⇌ NADH + H+ + 3-Oxotetradecanoyl-CoA | cytosol | 1.1.1.211, 1.1.1.35 | 1624__SBML_DOTDSBML_DOT__peg_._1100 or 1624__SBML_DOTDSBML_DOT__peg_._1100 | -
(S)-Hydroxydecanoyl-CoA:NAD+ oxidoreductase | NAD + (S)-Hydroxydecanoyl-CoA ⇌ NADH + H+ + 3-Oxodecanoyl-CoA | cytosol | 1.1.1.211, 1.1.1.35 | 1624__SBML_DOTDSBML_DOT__peg_._1100 or 1624__SBML_DOTDSBML_DOT__peg_._1100 | -
(3S)-3-Hydroxyacyl-CoA:NAD+ oxidoreductase | NAD + (S)-3-Hydroxyacyl-CoA ⇌ NADH + H+ + 3-Oxoacyl-CoA | cytosol | 1.1.1.-, 1.1.1.211, 1.1.1.35 | 1624__SBML_DOTDSBML_DOT__peg_._1100 | -
(S)-Hydroxyhexanoyl-CoA:NAD+ oxidoreductase | NAD + (S)-Hydroxyhexanoyl-CoA ⇌ NADH + H+ + 3-Oxohexanoyl-CoA | cytosol | 1.1.1.211, 1.1.1.35 | 1624__SBML_DOTDSBML_DOT__peg_._1100 or 1624__SBML_DOTDSBML_DOT__peg_._1100 | -
(S)-3-Hydroxydodecanoyl-CoA:NAD+ oxidoreductase | NAD + (S)-3-Hydroxydodecanoyl-CoA ⇌ NADH + H+ + 3-Oxododecanoyl-CoA | cytosol | 1.1.1.211, 1.1.1.35 | 1624__SBML_DOTDSBML_DOT__peg_._1100 or 1624__SBML_DOTDSBML_DOT__peg_._1100 | -
(S)-Hydroxyoctanoyl-CoA:NAD+ oxidoreductase | NAD + (S)-Hydroxyoctanoyl-CoA ⇌ NADH + H+ + 3-Oxooctanoyl-CoA | cytosol | 1.1.1.211, 1.1.1.35 | 1624__SBML_DOTDSBML_DOT__peg_._1100 or 1624__SBML_DOTDSBML_DOT__peg_._1100 | -

Subsystem: Fatty acid elongation